lipid A-core biosynthesis (E. coli K-12) in an organism or community that the file does not name
Subsystem of output_pathwaytools_sf301 (PaulineGHG/aucomana), a genome-scale metabolic model of an organism or community that the file does not name. It holds 5 reactions and 5 genes.

- α-D-Kdo-(2→4)-α-D-Kdo-(2→6)-lipid A (E. coli) + ADP-L-glycero-β-D-manno-heptose -> heptosyl-Kdo2-lipid A + ADP + H+ in the cytosol. heptosyl transferase I, encoded by SF3661.
- heptosyl-Kdo2-lipid A + ADP-L-glycero-β-D-manno-heptose -> H+ + (heptosyl)2-Kdo2-lipid A + ADP in the cytosol. ADP-heptose--lps heptosyltransferase II, encoded by SF3660.
- UDP-α-D-glucose + (heptosyl)2-Kdo2-lipid A -> H+ + glucosyl-(heptosyl)2-Kdo2-lipid A + UDP in the cytosol. LPS alpha1,3-glucosyltransferase, encoded by SF3668.
- UDP-α-D-glucose + galactosyl-(1→6)-glucosyl-(1→3)-(heptosyl)3-Kdo2-lipid A-bisphosphate -> galactosyl-(glucosyl)2-(heptosyl)3-Kdo2-lipid A-bisphosphate + UDP + H+ in the cytosol. lipid A-core, surface polymer ligase, encoded by SF3662.
- UDP-α-D-glucose + galactosyl-(glucosyl)2-(heptosyl)3-Kdo2-lipid A-bisphosphate -> galactosyl-(glucosyl)3-(heptosyl)3-Kdo2-lipid A-bisphosphate + UDP + H+ in the cytosol. putative UDP-glucose:(galactosyl) LPS alpha1,2-glucosyltransferase, encoded by SF3664.